One subsystem of Gut microbiome atlas model msp_1099c, a genome-scale metabolic model of Bifidobacterium thermacidophilum (metagenomic species pangenome msp_1099c): 5 reactions.
The model file names no subsystems; reactions are grouped by the subsystem or pathway that their identifiers have in BiGG, VMH, KEGG or MetaCyc, so a group may be only a fragment of its pathway.

reaction | equation | compartment | EC | gene rule | PMID
beta-D-Galactosyl-1,4-beta-D-glucosylceramide galactohydrolase | H2O + LacCer => beta D-Galactose + Glucocerebroside | cytosol | 3.2.1.23 | - | -
D-Glucosyl-N-acylsphingosine glucohydrolase | H2O + Glucocerebroside => D-Glucose + Ceramide | cytosol | 3.2.1.45 | - | -
Acylneuraminyl hydrolase | H2O + GM4 => Neu5Ac + Cerebroside | cytosol | 3.2.1.18 | - | -
beta-D-Galactosyl-1,4-beta-D-glucosylceramide galactohydrolase | H2O + LacCer => Galactose + Glucocerebroside | cytosol | 3.2.1.23 | - | -
Digalactosylceramide galactohydrolase | H2O + Digalactosylceramide => Galactose + Cerebroside | cytosol | 3.2.1.22 | - | -

Subsystem: Sphingolipid metabolism